One subsystem of Gut microbiome atlas model msp_0350, a genome-scale metabolic model of Fournierella massiliensis (metagenomic species pangenome msp_0350): 8 reactions.
The model file names no subsystems; reactions are grouped by the subsystem or pathway that their identifiers have in BiGG, VMH, KEGG or MetaCyc, so a group may be only a fragment of its pathway.

1. rxn00735, EC 1.1.1.85
   NADH + CO2 + 2-Oxobutyrate <=> NAD + D-erythro-3-Methylmalate  (cytosol)

2. rxn02751
   H2O + Citraconate <=> D-erythro-3-Methylmalate  (cytosol)

3. 3-Carboxy-3-hydroxy-4-methylpentanoate 3-methyl-2-oxobutanoate-lyase, EC 2.3.3.13, 4.1.3.12
   H2O + Acetyl-CoA + 3-Methyl-2-oxobutanoate => CoA + H+ + 2-Isopropylmalate  (cytosol)

4. 2-Isopropylmalate hydro-lyase, EC 4.2.1.33
   2-Isopropylmalate <=> H2O + 2-Isopropylmaleate  (cytosol)

5. 3-Isopropylmalate hydro-lyase, EC 4.2.1.33
   3-Isopropylmalate <=> H2O + 2-Isopropylmaleate  (cytosol)

6. (R)-2-Methylmalate hydro-lyase, EC 4.2.1.35
   D-Citramalate <=> H2O + Citraconate  (cytosol)

7. 3-Isopropylmalate:NAD+ oxidoreductase, EC 1.1.1.85
   NAD + 3-Isopropylmalate <=> NADH + H+ + 2-isopropyl-3-oxosuccinate  (cytosol)

8. (R)-2,3-Dihydroxy-3-methylpentanoate hydro-lyase, EC 4.2.1.9
   2,3-Dihydroxy-3-methylvalerate => H2O + 3MOP  (cytosol)

Subsystem: Valine, leucine and isoleucine biosynthesis